L-aspartate degradation I in an organism or community that the file does not name
Subsystem of MAG9 (Sahak212/metabolic_models), a genome-scale metabolic model of an organism or community that the file does not name. It holds 7 reactions and 3 genes.

1. L-Aspartate:2-oxoglutarate aminotransferase (rxn00260_c0), EC 2.6.1.1
   2-Oxoglutarate + L-Aspartate <=> L-Glutamate + Oxaloacetate  (cytosol)
   Genes: contig_201_pilon_pilon_842858_841803
   KEGG R00355; MetaNetX MNXR96079

2. L-Phenylalanine:2-oxoglutarate aminotransferase (rxn00493_c0), EC 2.6.1.57
   2-Oxoglutarate + L-Phenylalanine <=> L-Glutamate + Phenylpyruvate  (cytosol)
   Genes: contig_201_pilon_pilon_538104_539264 or contig_201_pilon_pilon_842858_841803
   MetaNetX MNXR102631

3. L-Tyrosine:2-oxoglutarate aminotransferase (rxn00527_c0), EC 2.6.1.57
   2-Oxoglutarate + L-Tyrosine <=> L-Glutamate + p-hydroxyphenylpyruvate  (cytosol)
   Genes: contig_201_pilon_pilon_538104_539264 or contig_201_pilon_pilon_842858_841803
   KEGG R00734; MetaNetX MNXR105000

4. L-Cysteine:2-oxoglutarate aminotransferase (rxn00647_c0), EC 2.6.1.1
   2-Oxoglutarate + L-Cysteine <=> L-Glutamate + Mercaptopyruvate  (cytosol)
   Genes: contig_201_pilon_pilon_842858_841803 or contig_64_pilon_pilon_422896_421739
   KEGG R00895, R00896; MetaNetX MNXR96990

5. L-Cysteate:2-oxoglutarate aminotransferase (rxn01757_c0), EC 2.6.1.1
   2-Oxoglutarate + L-Cysteate <=> L-Glutamate + 3-Sulfopyruvate  (cytosol)
   Genes: contig_201_pilon_pilon_842858_841803
   KEGG R02433; MetaNetX MNXR95161

6. 3-Sulfino-L-alanine:2-oxoglutarate aminotransferase (rxn01906_c0), EC 2.6.1.1
   2-Oxoglutarate + 3-Sulfinoalanine <=> L-Glutamate + 3-Sulfinopyruvate  (cytosol)
   Genes: contig_201_pilon_pilon_842858_841803
   KEGG R02619; MetaNetX MNXR107620

7. L-erythro-4-Hydroxyglutamate:2-oxoglutarate aminotransferase (rxn15507_c0), EC 2.6.1.1
   2-Oxoglutarate + (2S,4R)-2-amino-4-hydroxypentanedioate <=> L-Glutamate + (2R)-2-hydroxy-4-oxopentanedioate  (cytosol)
   Genes: contig_201_pilon_pilon_842858_841803